Porphyrin and chlorophyll metabolism in Merdimonas faecis
Subsystem of 1653435.0 (lanl/friendlyNets), a genome-scale metabolic model of Merdimonas faecis. It holds 34 reactions and 21 genes.
The model file names no subsystems; reactions are grouped by the subsystem or pathway that their identifiers have in BiGG, VMH, KEGG or MetaCyc, so a group may be only a fragment of its pathway.

1. ATP:cob(I)yrinic acid-a,c-diamide Cobeta-adenosyltransferase (rxn03535_c0), EC 2.5.1.17
   Cob(I)yrinate diamide + ATP + H+ -> Triphosphate + Adenosyl cobyrinate diamide  (cytosol)
   Genes: BKD12_RS15025 [WP_070090170.1]

2. adenosylcobyric acid synthase (glutamine-hydrolysing) (rxn03540_c0), EC 6.3.5.10
   4 H2O + 4 ATP + 4 L-Glutamine + Adenosyl cobyrinate diamide -> 4 ADP + 4 Phosphate + 4 L-Glutamate + 4 H+ + Adenosylcobyric acid  (cytosol)
   Genes: BKD12_RS04920 [WP_070088212.1]

3. L-Glutamate:tRNA(Glu) ligase (AMP-forming) (rxn06937_c0), EC 6.1.1.17, 6.1.1.24
   tRNA-Glu + ATP + L-Glutamate -> L-Glutamyl-tRNA-Glu + PPi + AMP + H+  (cytosol)
   Genes: WP_270644138.1 or WP_270644138.1

4. L-glutamate-semialdehyde: NADP+ oxidoreductase(L-glutamyl-tRNA(Glu)-forming) (rxn06591_c0), EC 1.2.1.70
   NADPH + H+ + L-Glutamyl-tRNA-Glu -> NADP + L-Glutamate1-semialdehyde + tRNA-Glu  (cytosol)

5. (S)-4-Amino-5-oxopentanoate 4,5-aminomutase (rxn01629_c0), EC 5.4.3.8
   L-Glutamate1-semialdehyde -> 5-Aminolevulinate  (cytosol)

6. 5-aminolevulinate hydro-lyase (adding 5-aminolevulinate and cyclizing; porphobilinogen-forming) (rxn00029_c0), EC 4.2.1.24
   2 5-Aminolevulinate -> 2 H2O + H+ + Porphobilinogen  (cytosol)
   Genes: WP_270643605.1

7. porphobilinogen:(4-[2-carboxyethyl]-3-[carboxymethyl]pyrrol-2-yl)methyltransferase (hydrolysing) (rxn00060_c0), EC 2.5.1.61, 4.3.1.8
   4 Porphobilinogen + H2O -> Hydroxymethylbilane + 4 NH3  (cytosol)
   Genes: WP_270643657.1

8. Hydroxymethylbilane hydro-lyase(cyclizing) (rxn02264_c0), EC 4.2.1.75
   Hydroxymethylbilane <-> UroporphyrinogenIII + H2O  (cytosol)
   Genes: WP_270643604.1

9. adenosylcobyric acid:(R)-1-aminopropan-2-yl phosphate ligase (rxn04384_c0), EC 6.3.1.10
   (R)-1-Aminopropan-2-yl phosphate + Adenosylcobyric acid + ATP -> Adenosyl cobinamide phosphate + ADP + Phosphate + H+  (cytosol)
   Genes: WP_270643656.1

10. Adenosyl cobinamide phosphate guanyltransferase (rxn03537_c0), EC 2.7.7.62
   GTP + Adenosyl cobinamide phosphate -> Adenosylcobinamide-GDP + PPi + H+  (cytosol)
   Genes: WP_270643600.1

11. Adenosylcobalamin 5'-phosphate synthase (rxn03538_c0), EC 2.7.8.26
   alpha-Ribazole + Adenosylcobinamide-GDP <-> Calomide + H+ + GMP  (cytosol)
   Genes: WP_270643601.1

12. adenosylcobyric acid:(R)-1-aminopropan-2-ol ligase (ADP-forming) (rxn05054_c0), EC 6.3.1.10
   1-Aminopropan-2-ol + ATP + Adenosylcobyric acid -> ADP + Phosphate + H+ + Adenosyl cobinamide  (cytosol)
   Genes: WP_270643656.1

13. Adenosyl cobinamide kinase (rxn03536_c0), EC 2.7.1.156
   Adenosyl cobinamide + ATP -> ADP + H+ + Adenosyl cobinamide phosphate  (cytosol)
   Genes: WP_270643600.1

14. rxn04413 (rxn04413_c0), EC 2.7.1.156
   GTP + Adenosyl cobinamide -> GDP + H+ + Adenosyl cobinamide phosphate  (cytosol)
   Genes: WP_270643600.1

15. L-threonine-O-3-phosphate carboxy-lyase (rxn04385_c0), EC 4.1.1.81
   L-Threonine phosphate + H+ -> CO2 + (R)-1-Aminopropan-2-yl phosphate  (cytosol)
   Genes: BKD12_RS04915 [WP_070088211.1]

16. ATP:cobinamide Cobeta-adenosyltransferase (rxn05029_c0), EC 2.5.1.17
   Cobinamide + ATP + H+ -> Triphosphate + Adenosyl cobinamide  (cytosol)
   Genes: BKD12_RS15025 [WP_070090170.1]

17. ATP:cob(I)alamin Co-beta-adenosyltransferase (rxn01084_c0), EC 2.5.1.17
   Cbl + ATP -> Calomide + Triphosphate  (cytosol)
   Genes: BKD12_RS15025 [WP_070090170.1]

18. Nicotinate-nucleotide:dimethylbenzimidazole phospho-D-ribosyltransferase (rxn02897_c0), EC 2.4.2.21
   Dimethylbenzimidazole + Nicotinate ribonucleotide <-> H+ + Niacin + alpha-Ribazole 5'-phosphate  (cytosol)
   Genes: WP_270643599.1

19. alpha-ribazole 5-phosphate phosphatase (rxn03150_c0), EC 3.1.3.73
   alpha-Ribazole 5'-phosphate + H2O -> alpha-Ribazole + Phosphate  (cytosol)
   Genes: BKD12_RS16395 [WP_242872708.1]

20. precorrin-3B C17-methyltransferase (rxn04047_c0), EC 2.1.1.131
   Cobalt-precorrin 3 + S-Adenosyl-L-methionine <-> S-Adenosyl-homocysteine + Cobalt-precorrin 4  (cytosol)
   Genes: WP_204931032.1

21. cobalt-precorrin-4 methyltransferase (rxn04048_c0), EC 2.1.1.133
   S-Adenosyl-L-methionine + Cobalt-precorrin 4 <-> S-Adenosyl-homocysteine + Cobalt-precorrin 5 + H+  (cytosol)
   Genes: cobM [WP_070088201.1]

22. S-adenosyl-L-methionine:cobalt-precorrin-5B (C1)-methyltransferase (rxn07587_c0), EC 2.1.1.195
   S-Adenosyl-L-methionine + Cobalt-precorrin 5B <-> Cobalt-precorrin 6 + S-Adenosyl-homocysteine + H+  (cytosol)
   Genes: WP_270643594.1

23. rxn07588 (rxn07588_c0), EC 2.1.1.-, 2.1.1.132
   Cobalt-precorrin 6B + S-Adenosyl-L-methionine <-> S-Adenosyl-homocysteine + H+ + Cobalt-precorrin 7  (cytosol)
   Genes: WP_270643597.1

24. S-adenosyl-L-methionine:cobalt-precorrin-7 C5-methyltransferase (rxn39860_c0), EC 2.1.1.289
   S-Adenosyl-L-methionine + Cobalt-precorrin 7 <-> S-Adenosyl-homocysteine + H+ + Cobalt-precorrin 8  (cytosol)
   Genes: WP_270643597.1

25. S-adenosyl-L-methionine:cobalt-factor-II C20-methyltransferase (rxn14270_c0), EC 2.1.1.151
   S-Adenosyl-L-methionine + Cobalt-precorrin 2 <-> Cobalt-factor III + S-Adenosyl-homocysteine + H+  (cytosol)
   Genes: WP_270643595.1

26. precorrin-8X methylmutase (rxn04052_c0), EC 5.4.1.2, 5.4.99.60
   Cobalt-precorrin 8 + 2 H+ <-> Cobyrinate  (cytosol)
   Genes: BKD12_RS04925 [WP_070088213.1]

27. cobyrinate:L-glutamine amido-ligase (ADP-forming) (rxn06979_c0), EC 6.3.5.11
   2 H2O + 2 ATP + 2 L-Glutamine + Cobyrinate -> Cob(II)yrinate diamide + 2 ADP + 2 Phosphate + 2 L-Glutamate + 2 H+  (cytosol)
   Genes: WP_270643598.1

28. S-adenosyl-L-methionine:precorrin-7 C15-methyltransferase (C-12-decarboxylating) (rxn07589_c0), EC 2.1.1.196
   Cobalt-precorrin 7 + S-Adenosyl-L-methionine -> CO2 + S-Adenosyl-homocysteine + Cobalt-precorrin 8  (cytosol)
   Genes: WP_270643597.1

29. precorrin-6A reductase (rxn04050_c0), EC 1.3.1.54
   NADPH + H+ + Cobalt-precorrin 6 <-> NADP + Cobalt-precorrin 6B  (cytosol)
   Genes: WP_270643597.1

30. cobalt-precorrin 5A acylhydrolase (rxn07586_c0), EC 3.7.1.12
   H2O + Cobalt-precorrin 5 <-> Cobalt-precorrin 5B + Acetaldehyde  (cytosol)
   Genes: WP_270643596.1

31. S-Adenosyl-L-methionine:uroporphyrin-III C-methyltransferase (rxn02774_c0), EC 1.3.1.76
   NAD + Precorrin 2 -> NADH + 2 H+ + Sirohydrochlorin  (cytosol)

32. sirohydrochlorin cobalt-lyase (rxn04045_c0), EC 4.99.1.3
   Co2+ + Sirohydrochlorin <-> Cobalt-precorrin 2 + 2 H+  (cytosol)
   Genes: WP_204907778.1

33. S-Adenosyl-L-methionine:uroporphyrin-III C-methyltransferase (rxn02056_c0), EC 4.99.1.4
   Sirohydrochlorin + Fe2+ -> 2 H+ + Siroheme  (cytosol)

34. 7(1)-hydroxychlorophyll-a:NAD+ oxidoreductase (rxn15939_c0), EC 1.1.1.294
   NAD + 7(1)-Hydroxychlorophyll a -> NADH + H+ + Chlorophyll b  (cytosol)